Nostoc-punctiforme (paromita98/RECONSTRUCTION-OF-GENOME-SCALE-METABOLIC-MODEL): putrescine degradation V
Organism: Nostoc punctiforme
3 reactions and 4 genes.

- 2 H+ + NADH + beta-Alanine <-> H2O + NAD + 3-Aminopropanal in the cytosol. 3-aminopropanal:NAD+ oxidoreductase (EC 1.2.1.3, 1.1.1.70), encoded by NC_010628_1_1438406_1439881 or NC_010628_1_6551287_6552795 or NC_010628_1_981508_982773.
- H2O + NAD + 4-Aminobutanal -> 2 H+ + NADH + GABA in the cytosol. 4-aminobutanal:NAD+ 1-oxidoreductase (EC 1.2.1.3, 1.1.1.70), encoded by NC_010628_1_1438439_1439884 or NC_010628_1_6551287_6552795 or NC_010628_1_981508_982773.
- 2 H2O + NAD + 1-Pyrroline -> 2 H+ + NADH + GABA in the cytosol. 1-pyrroline dehydrogenase (EC 1.2.1.19, 1.5.1.35), no gene assigned.